Path2Models BMID000000140679: Histidine metabolism
Organism: Streptococcus parasanguinis (strain ATCC 15912 / DSM 6778 / CIP 104372 / LMG 14537)
7 reactions and 10 genes.
The model assigns no subsystems; reactions are grouped by the KEGG pathway of their KEGG reaction, so a group may be only a fragment of its pathway. Arrows are two-way because the pipeline did not curate directions.

1. 4-imidazolone-5-propanoate amidohydrolase (MNXR55662_i), EC 3.5.2.7
   H(+) + H2O + 4-Imidazolone-5-propanoate <-> H(+) + N-formimidoyl-L-glutamate(1-)  (intracellular)
   Genes: hutI or MetaCyc_GI5E_1169_MONOMER
   KEGG R02288

2. N-Formimino-L-glutamate formiminohydrolase (MNXR33152_i), EC 3.5.3.8
   H2O + N-formimidoyl-L-glutamate(1-) <-> formamide + L-glutamate  (intracellular)
   Genes: hutG or ftcD or MetaCyc_GI5E_1177_MONOMER
   KEGG R02285

3. 5-Formiminotetrahydrofolate:L-glutamate N-formiminotransferase (MNXR32839_i), EC 2.1.2.5, 4.3.1.4
   L-glutamate + 5-formimidoyltetrahydrofolate(2-) <-> N-formimidoyl-L-glutamate(1-) + (6S)-5,6,7,8-tetrahydrofolate  (intracellular)
   Genes: ftcD or hutG or MetaCyc_GI5E_1171_MONOMER
   KEGG R02287

4. 4,5-Dihydro-4-oxo-5-imidazolepropanoate hydro-lyase (MNXR56038_i), EC 4.2.1.49
   H(+) + 4-Imidazolone-5-propanoate <-> H(+) + H2O + trans-urocanate  (intracellular)
   Genes: HMPREF0833_RS05640 or MetaCyc_GI5E_1170_MONOMER
   KEGG R02914

5. L-histidine ammonia-lyase (urocanate-forming) (MNXR2963_i), EC 4.3.1.3
   NH4(+) + trans-urocanate <-> L-histidine zwitterion  (intracellular)
   Genes: hutH or MetaCyc_GI5E_1176_MONOMER
   KEGG R01168

6. R04282 (MNXR59621_i)
   H(+) + H2O + 4-Imidazolone-5-propanoate <-> H(+) + formyl-isoglutamine  (intracellular)
   KEGG R04282

7. R00270 (MNXR14553_i)
   H(+) + H2O + 4-oxoglutaramate <-> H(+) + NH4(+) + 2-oxoglutarate  (intracellular)
   KEGG R00270